One subsystem of The Consensus Genome-Scale Metabolic Model of Yeast (hongzhonglu/digital_cell_course), a genome-scale metabolic model of Saccharomyces cerevisiae S288C: 5 reactions and 1 gene.

1. lignoceric acid transport, ER membrane-ER
   lignoceric acid [endoplasmic reticulum membrane] ⇌ lignoceric acid [endoplasmic reticulum]

2. cerotic acid transport, ER membrane-ER
   cerotic acid [endoplasmic reticulum membrane] ⇌ cerotic acid [endoplasmic reticulum]

3. ergosterol transport, ER-ER membrane
   ergosterol [endoplasmic reticulum] ⇌ ergosterol [endoplasmic reticulum membrane]

4. phosphate transport, ER-ER membrane
   phosphate [endoplasmic reticulum] → phosphate [endoplasmic reticulum membrane]

5. Probable ATP-dependent permease
   cholesterol [endoplasmic reticulum] ⇌ cholesterol [endoplasmic reticulum membrane]
   Genes: ADP1 [YCR011C]
   Note: added after new annotation (PR #142)

Subsystem: Transport [erm, er]